Metabolic pathways - Paenibacillus sp. JDR-2 (part 2 of 8)
KEGG pathway pjd01100
Organism: Paenibacillus sp. JDR-2 (Prokaryotes > Bacteria > Bacilli > Paenibacillus)
The steps and any description are KEGG's general ones. This genome's genes are matched to them by orthology.

## Histidine biosynthesis, PRPP => histidine (module M00026, complete in this genome)
(5) N-(5'-Phospho-D-1'-ribulosylformimino)-5-amino-1-(5''-phospho-D-ribosyl)-4-imidazolecarboxamide <=> D-erythro-1-(Imidazol-4-yl)glycerol 3-phosphate. N-(5'-Phospho-D-1'-ribulosylformimino)-5-amino-1-(5''-phospho-D-ribosyl)-4-imidazolecarboxamide + L-Glutamine <=> D-erythro-1-(Imidazol-4-yl)glycerol 3-phosphate + 1-(5'-Phosphoribosyl)-5-amino-4-imidazolecarboxamide + L-Glutamate (R04558, EC 4.3.2.10). Catalysed by imidazole glycerol-phosphate synthase subunit HisF: Pjdr2_0164; imidazole glycerol-phosphate synthase subunit HisH: Pjdr2_0163.
(6) D-erythro-1-(Imidazol-4-yl)glycerol 3-phosphate <=> 3-(Imidazol-4-yl)-2-oxopropyl phosphate. D-erythro-1-(Imidazol-4-yl)glycerol 3-phosphate <=> 3-(Imidazol-4-yl)-2-oxopropyl phosphate + H2O (R03457, EC 4.2.1.19). Catalysed by imidazoleglycerol-phosphate dehydratase: Pjdr2_0162.
(7) 3-(Imidazol-4-yl)-2-oxopropyl phosphate <=> L-Histidinol phosphate. L-Histidinol phosphate + 2-Oxoglutarate <=> 3-(Imidazol-4-yl)-2-oxopropyl phosphate + L-Glutamate (R03243, EC 2.6.1.9). Catalysed by histidinol-phosphate aminotransferase: Pjdr2_2423, Pjdr2_5865.
(8) L-Histidinol phosphate <=> L-Histidinol. L-Histidinol phosphate + H2O <=> L-Histidinol + Orthophosphate (R03013, EC 3.1.3.15). Catalysed by histidinol-phosphatase (PHP family): Pjdr2_0166, Pjdr2_4804.
(9) L-Histidinol <=> L-Histidinal. L-Histidinol + NAD+ <=> L-Histidinal + NADH + H+ (R03012, EC 1.1.1.23). Catalysed by histidinol dehydrogenase: Pjdr2_0161.
(10) L-Histidinal <=> L-Histidine. L-Histidinal + H2O + NAD+ <=> L-Histidine + NADH + H+ (R01163, EC 1.1.1.23). Catalysed by histidinol dehydrogenase: Pjdr2_0161.

## Glycolysis (Embden-Meyerhof pathway), glucose => pyruvate (module M00001, complete in this genome)
(1) alpha-D-Glucose <=> alpha-D-Glucose 6-phosphate. ATP + alpha-D-Glucose <=> ADP + alpha-D-Glucose 6-phosphate (R01786, EC 2.7.1.2). Catalysed by glucokinase: Pjdr2_0170.
(2) alpha-D-Glucose 6-phosphate <=> D-Fructose 6-phosphate. Reaction R13199 (Pjdr2_1257), as in step 9 of module M00004.
(3) D-Fructose 6-phosphate <=> D-Fructose 1,6-bisphosphate. ATP + D-Fructose 6-phosphate <=> ADP + D-Fructose 1,6-bisphosphate (R00756, EC 2.7.1.11). Catalysed by 6-phosphofructokinase 1: Pjdr2_2123.
(4) D-Fructose 1,6-bisphosphate <=> Glycerone phosphate + D-Glyceraldehyde 3-phosphate (R01068, EC 4.1.2.13). Catalysed by fructose-bisphosphate aldolase, class II: Pjdr2_6054.
(5) Glycerone phosphate <=> D-Glyceraldehyde 3-phosphate. D-Glyceraldehyde 3-phosphate <=> Glycerone phosphate (R01015, EC 5.3.1.1). Catalysed by triosephosphate isomerase (TIM): Pjdr2_0179.
(6) D-Glyceraldehyde 3-phosphate <=> 3-Phospho-D-glyceroyl phosphate. D-Glyceraldehyde 3-phosphate + Orthophosphate + NAD+ <=> 3-Phospho-D-glyceroyl phosphate + NADH + H+ (R01061, EC 1.2.1.12). Catalysed by glyceraldehyde 3-phosphate dehydrogenase (phosphorylating): Pjdr2_0177, Pjdr2_1716, Pjdr2_3232, Pjdr2_5428.
(7) 3-Phospho-D-glyceroyl phosphate <=> 3-Phospho-D-glycerate. ATP + 3-Phospho-D-glycerate <=> ADP + 3-Phospho-D-glyceroyl phosphate (R01512, EC 2.7.2.3). Catalysed by phosphoglycerate kinase: Pjdr2_0178.
(8) 3-Phospho-D-glycerate <=> 2-Phospho-D-glycerate. 2-Phospho-D-glycerate <=> 3-Phospho-D-glycerate (R01518, EC 5.4.2.11, 5.4.2.12). Catalysed by 2,3-bisphosphoglycerate-dependent phosphoglycerate mutase: Pjdr2_0911, Pjdr2_1877, Pjdr2_2862; 2,3-bisphosphoglycerate-independent phosphoglycerate mutase: Pjdr2_0180.
(9) 2-Phospho-D-glycerate <=> Phosphoenolpyruvate. 2-Phospho-D-glycerate <=> Phosphoenolpyruvate + H2O (R00658, EC 4.2.1.11). Catalysed by enolase 1/2/3: Pjdr2_0181.
(10) Phosphoenolpyruvate <=> Pyruvate. ATP + Pyruvate <=> ADP + Phosphoenolpyruvate (R00200, EC 2.7.1.40). Catalysed by pyruvate kinase: Pjdr2_1068, Pjdr2_4477.

## Lysine biosynthesis, acetyl-DAP pathway, aspartate => lysine (module M00525, complete in this genome)
(1) L-Aspartate <=> 4-Phospho-L-aspartate. ATP + L-Aspartate <=> ADP + 4-Phospho-L-aspartate (R00480, EC 2.7.2.4). Catalysed by aspartate kinase: Pjdr2_2289, Pjdr2_3395.
(2) 4-Phospho-L-aspartate <=> L-Aspartate 4-semialdehyde. L-Aspartate 4-semialdehyde + Orthophosphate + NADP+ <=> 4-Phospho-L-aspartate + NADPH + H+ (R02291, EC 1.2.1.11). Catalysed by aspartate-semialdehyde dehydrogenase: Pjdr2_2936.
(3) L-Aspartate 4-semialdehyde <=> (2S,4S)-4-Hydroxy-2,3,4,5-tetrahydrodipicolinate. L-Aspartate 4-semialdehyde + Pyruvate <=> (2S,4S)-4-Hydroxy-2,3,4,5-tetrahydrodipicolinate + H2O (R10147, EC 4.3.3.7). Catalysed by 4-hydroxy-tetrahydrodipicolinate synthase: Pjdr2_3394, Pjdr2_3582, Pjdr2_5929.
(4) (2S,4S)-4-Hydroxy-2,3,4,5-tetrahydrodipicolinate <=> 2,3,4,5-Tetrahydrodipicolinate. 2,3,4,5-Tetrahydrodipicolinate + NAD+ + H2O <=> (2S,4S)-4-Hydroxy-2,3,4,5-tetrahydrodipicolinate + NADH + H+ (R04198, EC 1.17.1.8). Catalysed by 4-hydroxy-tetrahydrodipicolinate reductase: Pjdr2_2439. Alternatively: 2,3,4,5-Tetrahydrodipicolinate + NADP+ + H2O <=> (2S,4S)-4-Hydroxy-2,3,4,5-tetrahydrodipicolinate + NADPH + H+ (R04199, EC 1.17.1.8). Catalysed by 4-hydroxy-tetrahydrodipicolinate reductase: Pjdr2_2439.
(5) 2,3,4,5-Tetrahydrodipicolinate <=> N-Acetyl-L-2-amino-6-oxopimelate. 2,3,4,5-Tetrahydrodipicolinate + Acetyl-CoA + H2O <=> N-Acetyl-L-2-amino-6-oxopimelate + CoA (R04364, EC 2.3.1.89). Catalysed by tetrahydrodipicolinate N-acetyltransferase: Pjdr2_3868.
(6) N-Acetyl-L-2-amino-6-oxopimelate <=> N6-Acetyl-LL-2,6-diaminoheptanedioate. N6-Acetyl-LL-2,6-diaminoheptanedioate + 2-Oxoglutarate <=> N-Acetyl-L-2-amino-6-oxopimelate + L-Glutamate (R04467, EC 2.6.1.-). Catalysed by aminotransferase: Pjdr2_3866.
(7) N6-Acetyl-LL-2,6-diaminoheptanedioate <=> LL-2,6-Diaminoheptanedioate. N6-Acetyl-LL-2,6-diaminoheptanedioate + H2O <=> Acetate + LL-2,6-Diaminoheptanedioate (R02733, EC 3.5.1.47). Catalysed by N-acetyldiaminopimelate deacetylase: Pjdr2_3867.
(8) LL-2,6-Diaminoheptanedioate <=> meso-2,6-Diaminoheptanedioate (R02735, EC 5.1.1.7). Catalysed by diaminopimelate epimerase: Pjdr2_3768.
(9) meso-2,6-Diaminoheptanedioate <=> L-Lysine. meso-2,6-Diaminoheptanedioate <=> L-Lysine + CO2 (R00451, EC 4.1.1.20). Catalysed by diaminopimelate decarboxylase: Pjdr2_2347.

## Methionine biosynthesis, aspartate => homoserine => methionine (module M00017, complete in this genome)
(1) L-Aspartate <=> 4-Phospho-L-aspartate. Reaction R00480 (Pjdr2_2289, Pjdr2_3395), as in step 1 of module M00525.
(2) 4-Phospho-L-aspartate <=> L-Aspartate 4-semialdehyde. Reaction R02291 (Pjdr2_2936), as in step 2 of module M00525.
(3) L-Aspartate 4-semialdehyde <=> L-Homoserine. L-Homoserine + NAD+ <=> L-Aspartate 4-semialdehyde + NADH + H+ (R01773, EC 1.1.1.3). Catalysed by homoserine dehydrogenase: Pjdr2_4407. Alternatively: L-Homoserine + NADP+ <=> L-Aspartate 4-semialdehyde + NADPH + H+ (R01775, EC 1.1.1.3). Catalysed by homoserine dehydrogenase: Pjdr2_4407.
(4) L-Homoserine <=> O-Succinyl-L-homoserine. Succinyl-CoA + L-Homoserine <=> CoA + O-Succinyl-L-homoserine (R01777, EC 2.3.1.46). Catalysed by homoserine O-acetyltransferase/O-succinyltransferase: Pjdr2_1474; homoserine O-succinyltransferase/O-acetyltransferase: Pjdr2_4799.
(5) O-Succinyl-L-homoserine <=> L-Cystathionine. O-Succinyl-L-homoserine + L-Cysteine <=> L-Cystathionine + Succinate (R03260, EC 2.5.1.48). Catalysed by cystathionine gamma-synthase: Pjdr2_4798.
(6) From the product of step 3: L-Homoserine <=> O-Phospho-L-homoserine. ATP + L-Homoserine <=> ADP + O-Phospho-L-homoserine (R01771, EC 2.7.1.39). Catalysed by homoserine kinase: Pjdr2_4406; homoserine kinase type II: Pjdr2_2670.
(7) O-Phospho-L-homoserine <=> L-Cystathionine. Reaction R13363. No gene is listed for this step.
(8) L-Cystathionine <=> L-Homocysteine. L-Cystathionine + H2O <=> L-Homocysteine + Ammonia + Pyruvate (R01286, EC 4.4.1.13). Catalysed by cysteine-S-conjugate beta-lyase: Pjdr2_4797; cysteine-S-conjugate beta-lyase: Pjdr2_3591.
(9) L-Homocysteine <=> L-Methionine. 5-Methyltetrahydrofolate + L-Homocysteine <=> Tetrahydrofolate + L-Methionine (R00946, EC 2.1.1.13). Catalysed by 5-methyltetrahydrofolate--homocysteine methyltransferase: Pjdr2_2627; methionine synthase / methylenetetrahydrofolate reductase (NADH): Pjdr2_3767. Alternatively: 5-Methyltetrahydropteroyltri-L-glutamate + L-Homocysteine <=> Tetrahydropteroyltri-L-glutamate + L-Methionine (R04405, EC 2.1.1.14). Catalysed by 5-methyltetrahydropteroyltriglutamate--homocysteine methyltransferase: Pjdr2_2828.

## Riboflavin biosynthesis, plants and bacteria, GTP => riboflavin/FMN/FAD (module M00125, complete in this genome)
(1) GTP <=> 2,5-Diamino-6-(5-phospho-D-ribosylamino)pyrimidin-4(3H)-one. GTP + 4 H2O <=> Formate + 2,5-Diamino-6-(5-phospho-D-ribosylamino)pyrimidin-4(3H)-one + 2 Orthophosphate (R00425, EC 3.5.4.25). Catalysed by GTP cyclohydrolase II: Pjdr2_1365, Pjdr2_5321; 3,4-dihydroxy 2-butanone 4-phosphate synthase / GTP cyclohydrolase II: Pjdr2_2351.
(2) 2,5-Diamino-6-(5-phospho-D-ribosylamino)pyrimidin-4(3H)-one <=> 5-Amino-6-(5'-phosphoribosylamino)uracil. 2,5-Diamino-6-(5-phospho-D-ribosylamino)pyrimidin-4(3H)-one + H2O <=> 5-Amino-6-(5'-phosphoribosylamino)uracil + Ammonia (R03459, EC 3.5.4.26). Catalysed by diaminohydroxyphosphoribosylaminopyrimidine deaminase / 5-amino-6-(5-phosphoribosylamino)uracil reductase: Pjdr2_2349.
(3) 5-Amino-6-(5'-phosphoribosylamino)uracil <=> 5-Amino-6-(5'-phospho-D-ribitylamino)uracil. 5-Amino-6-(5'-phospho-D-ribitylamino)uracil + NADP+ <=> 5-Amino-6-(5'-phosphoribosylamino)uracil + NADPH + H+ (R03458, EC 1.1.1.193). Catalysed by diaminohydroxyphosphoribosylaminopyrimidine deaminase / 5-amino-6-(5-phosphoribosylamino)uracil reductase: Pjdr2_2349.
(4) 5-Amino-6-(5'-phospho-D-ribitylamino)uracil <=> 5-Amino-6-(1-D-ribitylamino)uracil. 5-Amino-6-(5'-phospho-D-ribitylamino)uracil + H2O <=> 5-Amino-6-(1-D-ribitylamino)uracil + Orthophosphate (R07280, EC 3.1.3.104). Catalysed by FMN hydrolase / 5-amino-6-(5-phospho-D-ribitylamino)uracil phosphatase: Pjdr2_5384; 5-amino-6-(5-phospho-D-ribitylamino)uracil phosphatase: Pjdr2_4864.
(5) New starting compound: D-Ribulose 5-phosphate <=> L-3,4-Dihydroxybutan-2-one 4-phosphate. D-Ribulose 5-phosphate <=> L-3,4-Dihydroxybutan-2-one 4-phosphate + Formate (R07281, EC 4.1.99.12). Catalysed by 3,4-dihydroxy 2-butanone 4-phosphate synthase / GTP cyclohydrolase II: Pjdr2_2351.
(6) 5-Amino-6-(1-D-ribitylamino)uracil + L-3,4-Dihydroxybutan-2-one 4-phosphate <=> 6,7-Dimethyl-8-(D-ribityl)lumazine. 5-Amino-6-(1-D-ribitylamino)uracil + L-3,4-Dihydroxybutan-2-one 4-phosphate <=> 6,7-Dimethyl-8-(D-ribityl)lumazine + 2 H2O + Orthophosphate (R04457, EC 2.5.1.78). Catalysed by 6,7-dimethyl-8-ribityllumazine synthase: Pjdr2_2352.
(7) 6,7-Dimethyl-8-(D-ribityl)lumazine <=> Riboflavin. 2 6,7-Dimethyl-8-(D-ribityl)lumazine <=> Riboflavin + 5-Amino-6-(1-D-ribitylamino)uracil (R00066, EC 2.5.1.9). Catalysed by riboflavin synthase: Pjdr2_2350.
(8) Riboflavin <=> FMN. ATP + Riboflavin <=> ADP + FMN (R00549, EC 2.7.1.26). Catalysed by riboflavin kinase / FMN adenylyltransferase: Pjdr2_3403.
(9) FMN <=> FAD. ATP + FMN <=> Diphosphate + FAD (R00161, EC 2.7.7.2). Catalysed by riboflavin kinase / FMN adenylyltransferase: Pjdr2_3403.

## C5 isoprenoid biosynthesis, non-mevalonate pathway (module M00096, complete in this genome)
(1) D-Glyceraldehyde 3-phosphate + Pyruvate <=> 1-Deoxy-D-xylulose 5-phosphate. Pyruvate + D-Glyceraldehyde 3-phosphate <=> 1-Deoxy-D-xylulose 5-phosphate + CO2 (R05636, EC 2.2.1.7). Catalysed by 1-deoxy-D-xylulose-5-phosphate synthase: Pjdr2_2312.
(2) 1-Deoxy-D-xylulose 5-phosphate <=> 2-C-Methyl-D-erythritol 4-phosphate. 2-C-Methyl-D-erythritol 4-phosphate + NADP+ <=> 1-Deoxy-D-xylulose 5-phosphate + NADPH + H+ (R05688, EC 1.1.1.267). Catalysed by 1-deoxy-D-xylulose-5-phosphate reductoisomerase: Pjdr2_3415.
(3) 2-C-Methyl-D-erythritol 4-phosphate <=> 4-(Cytidine 5'-diphospho)-2-C-methyl-D-erythritol. 2-C-Methyl-D-erythritol 4-phosphate + CTP <=> 4-(Cytidine 5'-diphospho)-2-C-methyl-D-erythritol + Diphosphate (R05633, EC 2.7.7.60). Catalysed by 2-C-methyl-D-erythritol 4-phosphate cytidylyltransferase: Pjdr2_5708.
(4) 4-(Cytidine 5'-diphospho)-2-C-methyl-D-erythritol <=> 2-Phospho-4-(cytidine 5'-diphospho)-2-C-methyl-D-erythritol. 4-(Cytidine 5'-diphospho)-2-C-methyl-D-erythritol + ATP <=> 2-Phospho-4-(cytidine 5'-diphospho)-2-C-methyl-D-erythritol + ADP (R05634, EC 2.7.1.148). Catalysed by 4-diphosphocytidyl-2-C-methyl-D-erythritol kinase: Pjdr2_0031.
(5) 2-Phospho-4-(cytidine 5'-diphospho)-2-C-methyl-D-erythritol <=> 2-C-Methyl-D-erythritol 2,4-cyclodiphosphate. 2-Phospho-4-(cytidine 5'-diphospho)-2-C-methyl-D-erythritol <=> 2-C-Methyl-D-erythritol 2,4-cyclodiphosphate + CMP (R05637, EC 4.6.1.12). Catalysed by 2-C-methyl-D-erythritol 2,4-cyclodiphosphate synthase: Pjdr2_5707.
(6) 2-C-Methyl-D-erythritol 2,4-cyclodiphosphate <=> 1-Hydroxy-2-methyl-2-butenyl 4-diphosphate. 2-C-Methyl-D-erythritol 2,4-cyclodiphosphate + 2 Reduced ferredoxin <=> 1-Hydroxy-2-methyl-2-butenyl 4-diphosphate + H2O + 2 Oxidized ferredoxin (R08689, EC 1.17.7.1). Catalysed by (E)-4-hydroxy-3-methylbut-2-enyl-diphosphate synthase: Pjdr2_4447. Alternatively: 1-Hydroxy-2-methyl-2-butenyl 4-diphosphate + H2O + Oxidized flavodoxin <=> 2-C-Methyl-D-erythritol 2,4-cyclodiphosphate + Reduced flavodoxin (R10859, EC 1.17.7.3). Catalysed by (E)-4-hydroxy-3-methylbut-2-enyl-diphosphate synthase: Pjdr2_4447.
(7) 1-Hydroxy-2-methyl-2-butenyl 4-diphosphate <=> Isopentenyl diphosphate. 1-Hydroxy-2-methyl-2-butenyl 4-diphosphate + 2 Reduced ferredoxin + 2 H+ <=> Isopentenyl diphosphate + 2 Oxidized ferredoxin + H2O (R05884, EC 1.17.7.4). Catalysed by 4-hydroxy-3-methylbut-2-en-1-yl diphosphate reductase: Pjdr2_4780.
(8) Isopentenyl diphosphate <=> Dimethylallyl diphosphate (R01123, EC 5.3.3.2). Catalysed by isopentenyl-diphosphate Delta-isomerase: Pjdr2_4464.

## Heme biosynthesis, bacteria, glutamyl-tRNA => coproporphyrin III => heme (module M00926, complete in this genome)
(1) L-Glutamyl-tRNA(Glu) <=> (S)-4-Amino-5-oxopentanoate. L-Glutamyl-tRNA(Glu) + NADPH + H+ <=> (S)-4-Amino-5-oxopentanoate + tRNA(Glu) + NADP+ (R04109, EC 1.2.1.70). Catalysed by glutamyl-tRNA reductase: Pjdr2_4440.
(2) (S)-4-Amino-5-oxopentanoate <=> 5-Aminolevulinate. 5-Aminolevulinate <=> (S)-4-Amino-5-oxopentanoate (R02272, EC 5.4.3.8). Catalysed by glutamate-1-semialdehyde 2,1-aminomutase: Pjdr2_0825, Pjdr2_1891, Pjdr2_4434.
(3) 5-Aminolevulinate <=> Porphobilinogen. 2 5-Aminolevulinate <=> Porphobilinogen + 2 H2O (R00036, EC 4.2.1.24). Catalysed by porphobilinogen synthase: Pjdr2_4435.
(4) Porphobilinogen <=> Hydroxymethylbilane. 4 Porphobilinogen + H2O <=> Hydroxymethylbilane + 4 Ammonia (R00084, EC 2.5.1.61). Catalysed by hydroxymethylbilane synthase: Pjdr2_4437.
(5) Hydroxymethylbilane <=> Uroporphyrinogen III. Hydroxymethylbilane <=> Uroporphyrinogen III + H2O (R03165, EC 4.2.1.75). Catalysed by uroporphyrinogen III methyltransferase / synthase: Pjdr2_4436.
(6) Uroporphyrinogen III <=> Coproporphyrinogen III. Uroporphyrinogen III <=> Coproporphyrinogen III + 4 CO2 (R03197, EC 4.1.1.37). Catalysed by uroporphyrinogen decarboxylase: Pjdr2_2105.
(7) Coproporphyrinogen III <=> Coproporphyrin III. Coproporphyrinogen III + 3 Oxygen <=> Coproporphyrin III + 3 Hydrogen peroxide (R04178, EC 1.3.3.15). Catalysed by protoporphyrinogen/coproporphyrinogen III oxidase: Pjdr2_2107.
(8) Coproporphyrin III <=> Fe-coproporphyrin III. Fe-coproporphyrin III + 2 H+ <=> Coproporphyrin III + Fe2+ (R11329, EC 4.99.1.9). Catalysed by protoporphyrin/coproporphyrin ferrochelatase: Pjdr2_2106.
(9) Fe-coproporphyrin III <=> Heme. Fe-coproporphyrin III + 2 Hydrogen peroxide <=> Heme + 2 CO2 + 4 H2O (R11522, EC 1.3.98.5). Catalysed by hydrogen peroxide-dependent heme synthase: Pjdr2_4832.

## Deoxyribonucleotide biosynthesis, ADP/GDP/CDP/UDP => dATP/dGTP/dCTP/dUTP (module M00053, complete in this genome)
(1) ADP <=> dADP. dADP + Thioredoxin disulfide + H2O <=> Thioredoxin + ADP (R02017, EC 1.17.4.1). Catalysed by ribonucleoside-diphosphate reductase alpha chain: Pjdr2_3990, Pjdr2_4011; ribonucleoside-diphosphate reductase beta chain: Pjdr2_4010.
(2) dADP <=> dATP. ATP + dADP <=> ADP + dATP (R01137, EC 2.7.4.6). Catalysed by nucleoside-diphosphate kinase: Pjdr2_1217, Pjdr2_2412, Pjdr2_5246.
(3) New starting compound: GDP <=> dGDP. dGDP + Thioredoxin disulfide + H2O <=> GDP + Thioredoxin (R02019, EC 1.17.4.1). Catalysed by ribonucleoside-diphosphate reductase alpha chain: Pjdr2_3990, Pjdr2_4011; ribonucleoside-diphosphate reductase beta chain: Pjdr2_4010.
(4) dGDP <=> dGTP. ATP + dGDP <=> ADP + dGTP (R01857, EC 2.7.4.6). Catalysed by nucleoside-diphosphate kinase: Pjdr2_1217, Pjdr2_2412, Pjdr2_5246.
(5) New starting compound: CDP <=> dCDP. dCDP + Thioredoxin disulfide + H2O <=> Thioredoxin + CDP (R02024, EC 1.17.4.1). Catalysed by ribonucleoside-diphosphate reductase alpha chain: Pjdr2_3990, Pjdr2_4011; ribonucleoside-diphosphate reductase beta chain: Pjdr2_4010.
(6) dCDP <=> dCTP. ATP + dCDP <=> ADP + dCTP (R02326, EC 2.7.4.6). Catalysed by nucleoside-diphosphate kinase: Pjdr2_1217, Pjdr2_2412, Pjdr2_5246.
(7) New starting compound: UDP <=> dUDP. dUDP + Thioredoxin disulfide + H2O <=> Thioredoxin + UDP (R02018, EC 1.17.4.1). Catalysed by ribonucleoside-diphosphate reductase alpha chain: Pjdr2_3990, Pjdr2_4011; ribonucleoside-diphosphate reductase beta chain: Pjdr2_4010.
(8) dUDP <=> dUTP. ATP + dUDP <=> ADP + dUTP (R02331, EC 2.7.4.6). Catalysed by nucleoside-diphosphate kinase: Pjdr2_1217, Pjdr2_2412, Pjdr2_5246.

## PreQ1 biosynthesis, GTP => 7-Aminomethyl-7-deazaguanine (module M00988, complete in this genome)
(1) GTP <=> Formamidopyrimidine nucleoside triphosphate. Reaction R00428 (Pjdr2_0808), as in step 1 of module M00126.
(2) Formamidopyrimidine nucleoside triphosphate <=> 2,5-Diaminopyrimidine nucleoside triphosphate. Reaction R05046 (Pjdr2_0808), as in step 2 of module M00126.
(3) 2,5-Diaminopyrimidine nucleoside triphosphate <=> 2,5-Diamino-6-(5'-triphosphoryl-3',4'-trihydroxy-2'-oxopentyl)-amino-4-oxopyrimidine. Reaction R05048 (Pjdr2_0808), as in step 3 of module M00126.
(4) 2,5-Diamino-6-(5'-triphosphoryl-3',4'-trihydroxy-2'-oxopentyl)-amino-4-oxopyrimidine <=> 7,8-Dihydroneopterin 3'-triphosphate. Reaction R04639 (Pjdr2_0808), as in step 4 of module M00126.
(5) 7,8-Dihydroneopterin 3'-triphosphate <=> 6-Carboxy-5,6,7,8-tetrahydropterin. 7,8-Dihydroneopterin 3'-triphosphate + H2O <=> 6-Carboxy-5,6,7,8-tetrahydropterin + Acetaldehyde + Triphosphate (R09959, EC 4.1.2.50). Catalysed by 6-pyruvoyltetrahydropterin/6-carboxytetrahydropterin synthase: Pjdr2_4315.
(6) 6-Carboxy-5,6,7,8-tetrahydropterin <=> 7-Carboxy-7-carbaguanine. 6-Carboxy-5,6,7,8-tetrahydropterin <=> 7-Carboxy-7-carbaguanine + Ammonia (R10002, EC 4.3.99.3). Catalysed by 7-carboxy-7-deazaguanine synthase: Pjdr2_4314.
(7) 7-Carboxy-7-carbaguanine <=> 7-Cyano-7-carbaguanine. 2 ATP + Ammonia + 7-Carboxy-7-carbaguanine <=> 2 AMP + 2 Diphosphate + 7-Cyano-7-carbaguanine (R09978, EC 6.3.4.20). Catalysed by 7-cyano-7-deazaguanine synthase: Pjdr2_4316.
(8) 7-Cyano-7-carbaguanine <=> 7-Aminomethyl-7-carbaguanine. 7-Aminomethyl-7-carbaguanine + 2 NADP+ <=> 7-Cyano-7-carbaguanine + 2 NADPH + 2 H+ (R07605, EC 1.7.1.13). Catalysed by 7-cyano-7-deazaguanine reductase: Pjdr2_4313.

## Methylcitrate cycle (module M00982, complete in this genome)
(1) Oxaloacetate + Propanoyl-CoA <=> 2-Methylcitrate. 2-Methylcitrate + CoA <=> Propanoyl-CoA + Oxaloacetate + H2O (R00931, EC 2.3.3.5). Catalysed by 2-methylcitrate synthase: Pjdr2_4473, Pjdr2_2770.
(2) 2-Methylcitrate <=> 2-Methyl-trans-aconitate. Reaction R11263. No gene is listed for this step.
(3) 2-Methyl-trans-aconitate <=> (Z)-But-2-ene-1,2,3-tricarboxylate. Reaction R11264. No gene is listed for this step.
  Alternative to steps 2-3: 2-Methylcitrate <=> (Z)-But-2-ene-1,2,3-tricarboxylate. 2-Methylcitrate <=> (Z)-But-2-ene-1,2,3-tricarboxylate + H2O (R04424, EC 4.2.1.79). Catalysed by 2-methylcitrate dehydratase: Pjdr2_2771.
(4) (Z)-But-2-ene-1,2,3-tricarboxylate <=> (2S,3R)-3-Hydroxybutane-1,2,3-tricarboxylate. (2S,3R)-3-Hydroxybutane-1,2,3-tricarboxylate <=> (Z)-But-2-ene-1,2,3-tricarboxylate + H2O (R04425, EC 4.2.1.99). Catalysed by aconitate hydratase A / 2-methylisocitrate dehydratase: Pjdr2_0811, Pjdr2_2034.
(5) (2S,3R)-3-Hydroxybutane-1,2,3-tricarboxylate <=> Succinate. (2S,3R)-3-Hydroxybutane-1,2,3-tricarboxylate <=> Pyruvate + Succinate (R00409, EC 4.1.3.30). Catalysed by methylisocitrate lyase: Pjdr2_2769.
(6) Succinate <=> Fumarate. Reaction R02164 (Pjdr2_4809, Pjdr2_4808, Pjdr2_4810), as in step 8 of module M00009.
(7) Fumarate <=> (S)-Malate. Reaction R01082 (Pjdr2_0765), as in step 9 of module M00009.
(8) (S)-Malate <=> Oxaloacetate. Reaction R00342 (Pjdr2_4471), as in step 10 of module M00009. Alternatively: Reaction R00361 (Pjdr2_6163), as in step 10 of module M00009.

## Shikimate pathway, phosphoenolpyruvate + erythrose-4P => chorismate (module M00022, complete in this genome)
(1) Phosphoenolpyruvate + D-Erythrose 4-phosphate <=> 2-Dehydro-3-deoxy-D-arabino-heptonate 7-phosphate. Phosphoenolpyruvate + D-Erythrose 4-phosphate + H2O <=> 2-Dehydro-3-deoxy-D-arabino-heptonate 7-phosphate + Orthophosphate (R01826, EC 2.5.1.54). Catalysed by 3-deoxy-7-phosphoheptulonate synthase: Pjdr2_4779.
(2) 2-Dehydro-3-deoxy-D-arabino-heptonate 7-phosphate <=> 3-Dehydroquinate. 2-Dehydro-3-deoxy-D-arabino-heptonate 7-phosphate <=> 3-Dehydroquinate + Orthophosphate (R03083, EC 4.2.3.4). Catalysed by 3-dehydroquinate synthase: Pjdr2_2415.
(3) 3-Dehydroquinate <=> 3-Dehydroshikimate. 3-Dehydroquinate <=> 3-Dehydroshikimate + H2O (R03084, EC 4.2.1.10). Catalysed by 3-dehydroquinate dehydratase II: Pjdr2_2286.
(4) 3-Dehydroshikimate <=> Shikimate. Shikimate + NADP+ <=> 3-Dehydroshikimate + NADPH + H+ (R02413, EC 1.1.1.25). Catalysed by shikimate dehydrogenase: Pjdr2_4021.
(5) Shikimate <=> Shikimate 3-phosphate. ATP + Shikimate <=> ADP + Shikimate 3-phosphate (R02412, EC 2.7.1.71). Catalysed by shikimate kinase: Pjdr2_3808.
(6) Shikimate 3-phosphate <=> 5-O-(1-Carboxyvinyl)-3-phosphoshikimate. Phosphoenolpyruvate + Shikimate 3-phosphate <=> Orthophosphate + 5-O-(1-Carboxyvinyl)-3-phosphoshikimate (R03460, EC 2.5.1.19). Catalysed by 3-phosphoshikimate 1-carboxyvinyltransferase: Pjdr2_3807.
(7) 5-O-(1-Carboxyvinyl)-3-phosphoshikimate <=> Chorismate. 5-O-(1-Carboxyvinyl)-3-phosphoshikimate <=> Chorismate + Orthophosphate (R01714, EC 4.2.3.5). Catalysed by chorismate synthase: Pjdr2_2031.

## UDP-MurNAc biosynthesis, Fru-6P => UDP-MurNAc (module M00995, complete in this genome)
(1) D-Fructose 6-phosphate <=> D-Glucosamine 6-phosphate. L-Glutamine + D-Fructose 6-phosphate <=> L-Glutamate + D-Glucosamine 6-phosphate (R00768, EC 2.6.1.16). Catalysed by glutamine---fructose-6-phosphate transaminase (isomerizing): Pjdr2_5628.
(2) D-Glucosamine 6-phosphate <=> alpha-D-Glucosamine 1-phosphate. alpha-D-Glucosamine 1-phosphate <=> D-Glucosamine 6-phosphate (R02060, EC 5.4.2.10). Catalysed by phosphoglucosamine mutase: Pjdr2_5629.
(3) alpha-D-Glucosamine 1-phosphate <=> N-Acetyl-alpha-D-glucosamine 1-phosphate. Acetyl-CoA + alpha-D-Glucosamine 1-phosphate <=> CoA + N-Acetyl-alpha-D-glucosamine 1-phosphate (R05332, EC 2.3.1.157). Catalysed by bifunctional UDP-N-acetylglucosamine pyrophosphorylase / glucosamine-1-phosphate N-acetyltransferase: Pjdr2_0035.
(4) N-Acetyl-alpha-D-glucosamine 1-phosphate <=> UDP-N-acetyl-alpha-D-glucosamine. UTP + N-Acetyl-alpha-D-glucosamine 1-phosphate <=> Diphosphate + UDP-N-acetyl-alpha-D-glucosamine (R00416, EC 2.7.7.23). Catalysed by bifunctional UDP-N-acetylglucosamine pyrophosphorylase / glucosamine-1-phosphate N-acetyltransferase: Pjdr2_0035.
(5) UDP-N-acetyl-alpha-D-glucosamine <=> UDP-N-acetyl-3-(1-carboxyvinyl)-D-glucosamine. Phosphoenolpyruvate + UDP-N-acetyl-alpha-D-glucosamine <=> UDP-N-acetyl-3-(1-carboxyvinyl)-D-glucosamine + Orthophosphate (R00660, EC 2.5.1.7). Catalysed by UDP-N-acetylglucosamine 1-carboxyvinyltransferase: Pjdr2_0139, Pjdr2_3051, Pjdr2_3888, Pjdr2_5800.
(6) UDP-N-acetyl-3-(1-carboxyvinyl)-D-glucosamine <=> UDP-N-acetylmuramate. UDP-N-acetylmuramate + NAD+ <=> UDP-N-acetyl-3-(1-carboxyvinyl)-D-glucosamine + NADH + H+ (R03191, EC 1.3.1.98). Catalysed by UDP-N-acetylmuramate dehydrogenase: Pjdr2_3889. Alternatively: UDP-N-acetylmuramate + NADP+ <=> UDP-N-acetyl-3-(1-carboxyvinyl)-D-glucosamine + NADPH + H+ (R03192, EC 1.3.1.98). Catalysed by UDP-N-acetylmuramate dehydrogenase: Pjdr2_3889.

## Pyrimidine degradation, uracil => beta-alanine, thymine => 3-aminoisobutanoate (module M00046, complete in this genome)
(1) Uracil <=> 5,6-Dihydrouracil. 5,6-Dihydrouracil + NAD+ <=> Uracil + NADH + H+ (R00977, EC 1.3.1.1). Catalysed by dihydropyrimidine dehydrogenase (NAD+) subunit PreT: Pjdr2_4689; dihydropyrimidine dehydrogenase (NAD+) subunit PreA: Pjdr2_4688.
(2) 5,6-Dihydrouracil <=> 3-Ureidopropionate. 5,6-Dihydrouracil + H2O <=> 3-Ureidopropionate (R02269, EC 3.5.2.2). Catalysed by dihydropyrimidinase: Pjdr2_4687.
(3) 3-Ureidopropionate <=> beta-Alanine. 3-Ureidopropionate + H2O <=> beta-Alanine + CO2 + Ammonia (R00905, EC 3.5.1.6). Catalysed by beta-ureidopropionase: Pjdr2_4690.
(4) New starting compound: Thymine <=> (R)-5,6-Dihydrothymine. (R)-5,6-Dihydrothymine + NAD+ <=> Thymine + NADH + H+ (R11026, EC 1.3.1.1). Catalysed by dihydropyrimidine dehydrogenase (NAD+) subunit PreT: Pjdr2_4689; dihydropyrimidine dehydrogenase (NAD+) subunit PreA: Pjdr2_4688.
(5) (R)-5,6-Dihydrothymine <=> (R)-3-Ureidoisobutyrate. (R)-5,6-Dihydrothymine + H2O <=> (R)-3-Ureidoisobutyrate (R03055, EC 3.5.2.2). Catalysed by dihydropyrimidinase: Pjdr2_4687.
(6) (R)-3-Ureidoisobutyrate <=> (R)-3-Amino-2-methylpropanoate. (R)-3-Ureidoisobutyrate + H2O <=> (R)-3-Amino-2-methylpropanoate + CO2 + Ammonia (R04666, EC 3.5.1.6). Catalysed by beta-ureidopropionase: Pjdr2_4690.

## Pyrimidine deoxyribonucleotide biosynthesis, UDP => dTTP (module M00938, complete in this genome)
(1) UDP <=> dUDP. Reaction R02018 (Pjdr2_3990, Pjdr2_4011, Pjdr2_4010), as in step 7 of module M00053.
(2) dUDP <=> dUTP. Reaction R02331 (Pjdr2_1217, Pjdr2_2412, Pjdr2_5246), as in step 8 of module M00053.
(3) dUTP <=> dUMP. dUTP + H2O <=> dUMP + Diphosphate (R02100, EC 3.6.1.23). Catalysed by dUTP diphosphatase: Pjdr2_3398.
(4) dUMP <=> dTMP. dUMP + 5,10-Methylenetetrahydrofolate <=> Dihydrofolate + dTMP (R02101, EC 2.1.1.45). Catalysed by thymidylate synthase: Pjdr2_2655.
(5) dTMP <=> dTDP. ATP + dTMP <=> ADP + dTDP (R02094, EC 2.7.4.9). Catalysed by dTMP kinase: Pjdr2_0013.
(6) dTDP <=> dTTP. ATP + dTDP <=> ADP + dTTP (R02093, EC 2.7.4.6). Catalysed by nucleoside-diphosphate kinase: Pjdr2_1217, Pjdr2_2412, Pjdr2_5246.

## Ornithine biosynthesis, glutamate => ornithine (module M00028, complete in this genome)
(1) L-Glutamate <=> N-Acetyl-L-glutamate. Acetyl-CoA + L-Glutamate <=> CoA + N-Acetyl-L-glutamate (R00259, EC 2.3.1.1). Catalysed by amino-acid N-acetyltransferase: Pjdr2_2204; glutamate N-acetyltransferase / amino-acid N-acetyltransferase: Pjdr2_5742.
(2) N-Acetyl-L-glutamate <=> N-Acetyl-L-glutamate 5-phosphate. ATP + N-Acetyl-L-glutamate <=> ADP + N-Acetyl-L-glutamate 5-phosphate (R02649, EC 2.7.2.8). Catalysed by acetylglutamate kinase: Pjdr2_5741.
(3) N-Acetyl-L-glutamate 5-phosphate <=> N-Acetyl-L-glutamate 5-semialdehyde. N-Acetyl-L-glutamate 5-semialdehyde + Orthophosphate + NADP+ <=> N-Acetyl-L-glutamate 5-phosphate + NADPH + H+ (R03443, EC 1.2.1.38). Catalysed by N-acetyl-gamma-glutamyl-phosphate reductase: Pjdr2_3552, Pjdr2_5743.
(4) N-Acetyl-L-glutamate 5-semialdehyde <=> N-Acetylornithine. N-Acetylornithine + 2-Oxoglutarate <=> N-Acetyl-L-glutamate 5-semialdehyde + L-Glutamate (R02283, EC 2.6.1.11). Catalysed by acetylornithine/N-succinyldiaminopimelate aminotransferase: Pjdr2_1359, Pjdr2_5740.
(5) N-Acetylornithine <=> L-Ornithine. N-Acetylornithine + L-Glutamate <=> L-Ornithine + N-Acetyl-L-glutamate (R02282, EC 2.3.1.35). Catalysed by glutamate N-acetyltransferase / amino-acid N-acetyltransferase: Pjdr2_5742.

## Guanine ribonucleotide biosynthesis, IMP => GDP,GTP (module M00050, complete in this genome)
(1) IMP <=> Xanthosine 5'-phosphate. IMP + NAD+ + H2O <=> Xanthosine 5'-phosphate + NADH + H+ (R01130, EC 1.1.1.205). Catalysed by IMP dehydrogenase: Pjdr2_0089.
(2) Xanthosine 5'-phosphate <=> GMP. ATP + Xanthosine 5'-phosphate + Ammonia <=> AMP + Diphosphate + GMP (R01230, EC 6.3.5.2). Catalysed by GMP synthase (glutamine-hydrolysing): Pjdr2_0836. Alternatively: ATP + Xanthosine 5'-phosphate + L-Glutamine + H2O <=> AMP + Diphosphate + GMP + L-Glutamate (R01231, EC 6.3.5.2). Catalysed by GMP synthase (glutamine-hydrolysing): Pjdr2_0836.
(3) GMP <=> GDP. ATP + GMP <=> ADP + GDP (R00332, EC 2.7.4.8). Catalysed by guanylate kinase: Pjdr2_3765.
(4) GDP <=> GTP. ATP + GDP <=> ADP + GTP (R00330, EC 2.7.4.6). Catalysed by nucleoside-diphosphate kinase: Pjdr2_1217, Pjdr2_2412, Pjdr2_5246.

## Pyrimidine ribonucleotide biosynthesis, UMP => UDP/UTP,CDP/CTP (module M00052, complete in this genome)
(1) UMP <=> UDP. ATP + UMP <=> ADP + UDP (R00158, EC 2.7.4.22). Catalysed by uridylate kinase: Pjdr2_3419.
(2) UDP <=> UTP. ATP + UDP <=> ADP + UTP (R00156, EC 2.7.4.6). Catalysed by nucleoside-diphosphate kinase: Pjdr2_1217, Pjdr2_2412, Pjdr2_5246.
(3) UTP <=> CTP. ATP + UTP + Ammonia <=> ADP + Orthophosphate + CTP (R00571, EC 6.3.4.2). Catalysed by CTP synthase: Pjdr2_0137. Alternatively: ATP + UTP + L-Glutamine + H2O <=> ADP + Orthophosphate + CTP + L-Glutamate (R00573, EC 6.3.4.2). Catalysed by CTP synthase: Pjdr2_0137.
(4) CTP <=> CDP. ATP + CDP <=> ADP + CTP (R00570, EC 2.7.4.6). Catalysed by nucleoside-diphosphate kinase: Pjdr2_1217, Pjdr2_2412, Pjdr2_5246.

## NAD biosynthesis, aspartate => quinolinate => NAD (module M00115, complete in this genome)
(1) L-Aspartate <=> Iminoaspartate. L-Aspartate + Oxygen <=> Iminoaspartate + Hydrogen peroxide (R00481, EC 1.4.3.16). Catalysed by L-aspartate oxidase: Pjdr2_0069.
(2) Iminoaspartate <=> Quinolinate. Quinolinate + 2 H2O + Orthophosphate <=> Iminoaspartate + Glycerone phosphate (R04292, EC 2.5.1.72). Catalysed by quinolinate synthase: Pjdr2_0068.
(3) Quinolinate <=> Nicotinate D-ribonucleotide. Nicotinate D-ribonucleotide + Diphosphate + CO2 <=> Quinolinate + 5-Phospho-alpha-D-ribose 1-diphosphate (R03348, EC 2.4.2.19). Catalysed by nicotinate-nucleotide pyrophosphorylase (carboxylating): Pjdr2_0070.
